A KEGG organism pathway
Organism: Pteropus vampyrus (Indian flying fox) (Eukaryotes > Animals > Mammals > Chiroptera) (part 4 of 13)
The steps and any description are KEGG's general ones. This genome's genes are matched to them by orthology.

[Reaction sequence 32]
(1) Uracil <=> 5,6-Dihydrouracil. 5,6-Dihydrouracil + NADP+ <=> Uracil + NADPH + H+ (R00978, EC 1.3.1.2). Catalysed by dihydropyrimidine dehydrogenase (NADP+): DPYD (120607821).
(2) 5,6-Dihydrouracil <=> 3-Ureidopropionate. 5,6-Dihydrouracil + H2O <=> 3-Ureidopropionate (R02269, EC 3.5.2.2). Catalysed by dihydropyrimidinase: DPYS (120595687).
(3) 3-Ureidopropionate <=> beta-Alanine. 3-Ureidopropionate + H2O <=> beta-Alanine + CO2 + Ammonia (R00905, EC 3.5.1.6). Catalysed by beta-ureidopropionase: UPB1 (120590085).
(4) New starting compound: Thymine <=> (R)-5,6-Dihydrothymine. (R)-5,6-Dihydrothymine + NADP+ <=> Thymine + NADPH + H+ (R01415, EC 1.3.1.2). Catalysed by dihydropyrimidine dehydrogenase (NADP+): DPYD.
(5) (R)-5,6-Dihydrothymine <=> (R)-3-Ureidoisobutyrate. (R)-5,6-Dihydrothymine + H2O <=> (R)-3-Ureidoisobutyrate (R03055, EC 3.5.2.2). Catalysed by dihydropyrimidinase: DPYS.
(6) (R)-3-Ureidoisobutyrate <=> (R)-3-Amino-2-methylpropanoate. (R)-3-Ureidoisobutyrate + H2O <=> (R)-3-Amino-2-methylpropanoate + CO2 + Ammonia (R04666, EC 3.5.1.6). Catalysed by beta-ureidopropionase: UPB1.

[Reaction sequence 33]
(1) L-Tyrosine <=> 3-(4-Hydroxyphenyl)pyruvate. L-Tyrosine + 2-Oxoglutarate <=> 3-(4-Hydroxyphenyl)pyruvate + L-Glutamate (R00734, EC 2.6.1.1, 2.6.1.5). Catalysed by tyrosine aminotransferase: TAT; aspartate aminotransferase, cytoplasmic: GOT1L1 (120595601), GOT1 (120609222); aspartate aminotransferase, mitochondrial: GOT2 (120623009). Alternatively: L-Tyrosine + H2O + Oxygen <=> 3-(4-Hydroxyphenyl)pyruvate + Ammonia + Hydrogen peroxide (R00729, EC 1.4.3.2). Catalysed by L-amino-acid oxidase: 120607388, IL4I1 (120615521).
(2) 3-(4-Hydroxyphenyl)pyruvate <=> Homogentisate. 3-(4-Hydroxyphenyl)pyruvate + Oxygen <=> Homogentisate + CO2 (R02521, EC 1.13.11.27). Catalysed by 4-hydroxyphenylpyruvate dioxygenase: HPD (120616067).
(3) Homogentisate <=> 4-Maleylacetoacetate. Homogentisate + Oxygen <=> 4-Maleylacetoacetate (R02519, EC 1.13.11.5). Catalysed by homogentisate 1,2-dioxygenase: HGD (120586678).
(4) 4-Maleylacetoacetate <=> 4-Fumarylacetoacetate (R03181, EC 5.2.1.2). Catalysed by maleylacetoacetate isomerase: GSTZ1 (120619550).
(5) 4-Fumarylacetoacetate <=> Acetoacetate + Fumarate. Acetoacetate + Fumarate <=> 4-Fumarylacetoacetate + H2O (R01364, EC 3.7.1.2). Catalysed by fumarylacetoacetase: FAH (120599290).

[Reaction sequence 34]
(1) GTP <=> Formamidopyrimidine nucleoside triphosphate. GTP + H2O <=> Formamidopyrimidine nucleoside triphosphate (R00428, EC 3.5.4.16). Catalysed by GTP cyclohydrolase IA: GCH1 (120605613).
(2) Formamidopyrimidine nucleoside triphosphate <=> 2,5-Diaminopyrimidine nucleoside triphosphate. Formamidopyrimidine nucleoside triphosphate + H2O <=> 2,5-Diaminopyrimidine nucleoside triphosphate + Formate (R05046, EC 3.5.4.16). Catalysed by GTP cyclohydrolase IA: GCH1.
(3) 2,5-Diaminopyrimidine nucleoside triphosphate <=> 2,5-Diamino-6-(5'-triphosphoryl-3',4'-trihydroxy-2'-oxopentyl)-amino-4-oxopyrimidine (R05048, EC 3.5.4.16). Catalysed by GTP cyclohydrolase IA: GCH1.
(4) 2,5-Diamino-6-(5'-triphosphoryl-3',4'-trihydroxy-2'-oxopentyl)-amino-4-oxopyrimidine <=> 7,8-Dihydroneopterin 3'-triphosphate. 7,8-Dihydroneopterin 3'-triphosphate + H2O <=> 2,5-Diamino-6-(5'-triphosphoryl-3',4'-trihydroxy-2'-oxopentyl)-amino-4-oxopyrimidine (R04639, EC 3.5.4.16). Catalysed by GTP cyclohydrolase IA: GCH1.
(5) 7,8-Dihydroneopterin 3'-triphosphate <=> 6-Pyruvoyltetrahydropterin. 7,8-Dihydroneopterin 3'-triphosphate <=> 6-Pyruvoyltetrahydropterin + Triphosphate (R04286, EC 4.2.3.12). Catalysed by 6-pyruvoyltetrahydropterin/6-carboxytetrahydropterin synthase: PTS (120621998).
(6) 6-Pyruvoyltetrahydropterin <=> Tetrahydrobiopterin. Tetrahydrobiopterin + 2 NADP+ <=> 6-Pyruvoyltetrahydropterin + 2 NADPH + 2 H+ (R08208, EC 1.1.1.153). Catalysed by sepiapterin reductase: SPR (120594436).

[Reaction sequence 35]
(1) UDP <=> dUDP. Reaction R02018 (RRM1, RRM2B, RRM2), as in step 7 of reaction sequence 18.
(2) dUDP <=> dUTP. Reaction R02331 (120582300, 120582301, NME1, 120588975, NME7, NME4, NME3, AK9), as in step 8 of reaction sequence 18.
(3) dUTP <=> dUMP. dUTP + H2O <=> dUMP + Diphosphate (R02100, EC 3.6.1.23). Catalysed by dUTP diphosphatase: DUT (120622676).
(4) dUMP <=> dTMP. dUMP + 5,10-Methylenetetrahydrofolate <=> Dihydrofolate + dTMP (R02101, EC 2.1.1.45). Catalysed by thymidylate synthase: TYMS (120587998).
(5) dTMP <=> dTDP. ATP + dTMP <=> ADP + dTDP (R02094, EC 2.7.4.9). Catalysed by dTMP kinase: DTYMK (120601621).
(6) dTDP <=> dTTP. ATP + dTDP <=> ADP + dTTP (R02093, EC 2.7.4.6). Catalysed by nucleoside-diphosphate kinase: 120582300, 120582301, NME1, 120588975, NME7, NME4, NME3; adenylate/nucleoside-diphosphate kinase: AK9.

[Reaction sequence 36]
(1) UDP-N-acetyl-alpha-D-glucosamine <=> N-Acetyl-D-mannosamine. UDP-N-acetyl-alpha-D-glucosamine + H2O <=> N-Acetyl-D-mannosamine + UDP (R00414, EC 3.2.1.183). Catalysed by bifunctional UDP-N-acetylglucosamine 2-epimerase / N-acetylmannosamine kinase: GNE (120598059).
(2) N-Acetyl-D-mannosamine <=> N-Acetyl-D-mannosamine 6-phosphate. ATP + N-Acetyl-D-mannosamine <=> ADP + N-Acetyl-D-mannosamine 6-phosphate (R02705, EC 2.7.1.60). Catalysed by bifunctional UDP-N-acetylglucosamine 2-epimerase / N-acetylmannosamine kinase: GNE.
(3) N-Acetyl-D-mannosamine 6-phosphate <=> N-Acetylneuraminate 9-phosphate. N-Acetylneuraminate 9-phosphate + Orthophosphate <=> N-Acetyl-D-mannosamine 6-phosphate + Phosphoenolpyruvate + H2O (R04435, EC 2.5.1.56, 2.5.1.57). Catalysed by sialic acid synthase: NANS (120597479).
(4) N-Acetylneuraminate 9-phosphate <=> N-Acetylneuraminate. N-Acetylneuraminate 9-phosphate + H2O <=> N-Acetylneuraminate + Orthophosphate (R01805, EC 3.1.3.29). Catalysed by N-acylneuraminate-9-phosphatase: 120586977.
(5) N-Acetylneuraminate <=> CMP-N-acetylneuraminate. CTP + N-Acetylneuraminate <=> Diphosphate + CMP-N-acetylneuraminate (R01117, EC 2.7.7.43). Catalysed by N-acylneuraminate/3-deoxy-D-glycero-D-galacto-nononate cytidylyltransferase: CMAS (120618364).
(6) CMP-N-acetylneuraminate <=> CMP-N-glycoloylneuraminate. CMP-N-acetylneuraminate + 2 Ferrocytochrome b5 + Oxygen + 2 H+ <=> CMP-N-glycoloylneuraminate + 2 Ferricytochrome b5 + H2O (R01115, EC 1.14.18.2). Catalysed by CMP-N-acetylneuraminate monooxygenase: 120598328.

[Reaction sequence 37]
(1) Pregnenolone <=> 17alpha-Hydroxypregnenolone. Reaction R03783 (120609141), as in step 1 of reaction sequence 25.
(2) 17alpha-Hydroxypregnenolone <=> Dehydroepiandrosterone. Reaction R08517 (120609141), as in step 2 of reaction sequence 31.
(3) Dehydroepiandrosterone <=> Androstenedione. Reaction R01837 (120585109), as in step 3 of reaction sequence 31.
(4) Androstenedione <=> Testosterone. Testosterone + NAD+ <=> Androstenedione + NADH + H+ (R01836, EC 1.1.1.239, 1.1.1.51). Catalysed by aldo-keto reductase family 1 member C3: 120608988; 17beta-estradiol 17-dehydrogenase / 3alpha(17beta)-hydroxysteroid dehydrogenase (NAD+): HSD17B2 (120622969); 17beta-estradiol 17-dehydrogenase / all-trans-retinol dehydrogenase (NAD+) / 3alpha(17beta)-hydroxysteroid dehydrogenase (NAD+): 120604931; 17beta-estradiol 17-dehydrogenase / 3alpha(17beta)-hydroxysteroid dehydrogenase (NAD+) / 3-oxoacyl-[acyl-carrier protein] reductase alpha subunit: HSD17B8 (120597660). Alternatively: Testosterone + NADP+ <=> Androstenedione + NADPH + H+ (R01838, EC 1.1.1.51, 1.1.1.64). Catalysed by aldo-keto reductase family 1 member C3: 120608988; testosterone 17beta-dehydrogenase (NADP+): HSD17B3.
(5) Testosterone <=> Dihydrotestosterone. Dihydrotestosterone + NADP+ <=> Testosterone + NADPH + H+ (R02497, EC 1.3.1.22). Catalysed by 3-oxo-5-alpha-steroid 4-dehydrogenase 1: SRD5A1; 3-oxo-5-alpha-steroid 4-dehydrogenase 2: SRD5A2 (120621802); 3-oxo-5-alpha-steroid 4-dehydrogenase 3 / polyprenol reductase: SRD5A3 (120588089).

[Reaction sequence 38]
(1) Progesterone <=> 17alpha-Hydroxyprogesterone. Progesterone + [Reduced NADPH---hemoprotein reductase] + Oxygen <=> 17alpha-Hydroxyprogesterone + [Oxidized NADPH---hemoprotein reductase] + H2O (R02211, EC 1.14.14.19). Catalysed by steroid 17alpha-monooxygenase / 17alpha-hydroxyprogesterone deacetylase: 120609141.
(2) 17alpha-Hydroxyprogesterone <=> 11-Deoxycortisol. 17alpha-Hydroxyprogesterone + [Reduced NADPH---hemoprotein reductase] + Oxygen <=> 11-Deoxycortisol + [Oxidized NADPH---hemoprotein reductase] + H2O (R03326, EC 1.14.14.16). Catalysed by steroid 21-monooxygenase: 120618892.
(3) 11-Deoxycortisol <=> Cortisol. 11-Deoxycortisol + 2 Reduced ferredoxin + Oxygen + 2 H+ <=> Cortisol + 2 Oxidized ferredoxin + H2O (R02843, EC 1.14.15.4). Catalysed by steroid 11beta-monooxygenase: 120588772.
(4) Cortisol <=> Cortisone. Cortisol + NAD+ <=> Cortisone + NADH + H+ (R02834, EC 1.1.1.-). Catalysed by corticosteroid 11-beta-dehydrogenase isozyme 2: HSD11B2 (120623070). Alternatively: Cortisol + NADP+ <=> Cortisone + NADPH + H+ (R02836, EC 1.1.1.146). Catalysed by corticosteroid 11-beta-dehydrogenase isozyme 1: HSD11B1 (120608487), HSD11B1L (120615419).

[Reaction sequence 39]
(1) Ammonia <=> Carbamoyl phosphate. 2 ATP + Ammonia + CO2 + H2O <=> 2 ADP + Orthophosphate + Carbamoyl phosphate (R00149, EC 6.3.4.16). Catalysed by carbamoyl-phosphate synthase (ammonia): CPS1 (120587605).
(2) Carbamoyl phosphate + L-Ornithine <=> L-Citrulline. Carbamoyl phosphate + L-Ornithine <=> Orthophosphate + L-Citrulline (R01398, EC 2.1.3.3). Catalysed by ornithine carbamoyltransferase: OTC (120622558).
(3) L-Citrulline + L-Aspartate <=> N-(L-Arginino)succinate. ATP + L-Citrulline + L-Aspartate <=> AMP + Diphosphate + N-(L-Arginino)succinate (R01954, EC 6.3.4.5). Catalysed by argininosuccinate synthase: ASS1 (120602708).
(4) N-(L-Arginino)succinate <=> L-Arginine + Fumarate. N-(L-Arginino)succinate <=> Fumarate + L-Arginine (R01086, EC 4.3.2.1). Catalysed by argininosuccinate lyase: ASL (120591797).
(5) L-Arginine <=> L-Ornithine + Urea. L-Arginine + H2O <=> L-Ornithine + Urea (R00551, EC 3.5.3.1). Catalysed by arginase: ARG1 (120592327), ARG2 (120612765).

[Reaction sequence 40]
(1) IMP <=> Xanthosine 5'-phosphate. IMP + NAD+ + H2O <=> Xanthosine 5'-phosphate + NADH + H+ (R01130, EC 1.1.1.205). Catalysed by IMP dehydrogenase: IMPDH2 (120582336), IMPDH1 (120601070).
(2) Xanthosine 5'-phosphate <=> GMP. ATP + Xanthosine 5'-phosphate + Ammonia <=> AMP + Diphosphate + GMP (R01230, EC 6.3.5.2). Catalysed by GMP synthase (glutamine-hydrolysing): GMPS (120598906). Alternatively: ATP + Xanthosine 5'-phosphate + L-Glutamine + H2O <=> AMP + Diphosphate + GMP + L-Glutamate (R01231, EC 6.3.5.2). Catalysed by GMP synthase (glutamine-hydrolysing): GMPS.
(3) GMP <=> GDP. ATP + GMP <=> ADP + GDP (R00332, EC 2.7.4.8). Catalysed by guanylate kinase: GUK1 (120616649).
(4) GDP <=> GTP. ATP + GDP <=> ADP + GTP (R00330, EC 2.7.4.6). Catalysed by nucleoside-diphosphate kinase: 120582300, 120582301, NME1, 120588975, NME7, NME4, NME3; adenylate/nucleoside-diphosphate kinase: AK9.

[Reaction sequence 41]
(1) UMP <=> UDP. ATP + UMP <=> ADP + UDP (R00158, EC 2.7.4.14). Catalysed by UMP-CMP kinase: CMPK1 (120620476); UMP-CMP kinase 2, mitochondrial: CMPK2 (120591532).
(2) UDP <=> UTP. ATP + UDP <=> ADP + UTP (R00156, EC 2.7.4.6). Catalysed by nucleoside-diphosphate kinase: 120582300, 120582301, NME1, 120588975, NME7, NME4, NME3; adenylate/nucleoside-diphosphate kinase: AK9.
(3) UTP <=> CTP. ATP + UTP + Ammonia <=> ADP + Orthophosphate + CTP (R00571, EC 6.3.4.2). Catalysed by CTP synthase: CTPS2 (120594289), CTPS1 (120614029). Alternatively: ATP + UTP + L-Glutamine + H2O <=> ADP + Orthophosphate + CTP + L-Glutamate (R00573, EC 6.3.4.2). Catalysed by CTP synthase: CTPS2, CTPS1.
(4) CTP <=> CDP. ATP + CDP <=> ADP + CTP (R00570, EC 2.7.4.6). Catalysed by nucleoside-diphosphate kinase: 120582300, 120582301, NME1, 120588975, NME7, NME4, NME3; adenylate/nucleoside-diphosphate kinase: AK9.

[Reaction sequence 42]
(1) Tetrahydrofolate <=> 5,10-Methylenetetrahydrofolate. 5,10-Methylenetetrahydrofolate + Glycine + H2O <=> Tetrahydrofolate + L-Serine (R00945, EC 2.1.2.1). Catalysed by glycine hydroxymethyltransferase: SHMT1 (120589856), SHMT2 (120604945).
(2) 5,10-Methylenetetrahydrofolate <=> 5,10-Methenyltetrahydrofolate. 5,10-Methylenetetrahydrofolate + NADP+ <=> 5,10-Methenyltetrahydrofolate + NADPH (R01220, EC 1.5.1.5). Catalysed by methylenetetrahydrofolate dehydrogenase (NADP+) / methenyltetrahydrofolate cyclohydrolase / formyltetrahydrofolate synthetase: MTHFD1 (120612739). Alternatively: 5,10-Methylenetetrahydrofolate + NAD+ <=> 5,10-Methenyltetrahydrofolate + NADH (R01218, EC 1.5.1.15). Catalysed by methylenetetrahydrofolate dehydrogenase(NAD+) / 5,10-methenyltetrahydrofolate cyclohydrolase: MTHFD2L (120588205), MTHFD2 (120594387).
(3) 5,10-Methenyltetrahydrofolate <=> 10-Formyltetrahydrofolate. 5,10-Methenyltetrahydrofolate + H2O <=> 10-Formyltetrahydrofolate + H+ (R01655, EC 3.5.4.9). Catalysed by methylenetetrahydrofolate dehydrogenase (NADP+) / methenyltetrahydrofolate cyclohydrolase / formyltetrahydrofolate synthetase: MTHFD1; methylenetetrahydrofolate dehydrogenase(NAD+) / 5,10-methenyltetrahydrofolate cyclohydrolase: MTHFD2L, MTHFD2.
(4) 10-Formyltetrahydrofolate <=> Tetrahydrofolate. Tetrahydrofolate + Formate + ATP <=> ADP + Orthophosphate + 10-Formyltetrahydrofolate (R00943, EC 6.3.4.3). Catalysed by methylenetetrahydrofolate dehydrogenase (NADP+) / methenyltetrahydrofolate cyclohydrolase / formyltetrahydrofolate synthetase: MTHFD1; monofunctional C1-tetrahydrofolate synthase, mitochondrial: MTHFD1L (120593485).

[Reaction sequence 43]
(1) L-Tyrosine <=> 3,4-Dihydroxy-L-phenylalanine. L-Tyrosine + Oxygen <=> 3,4-Dihydroxy-L-phenylalanine + H2O (R00731, EC 1.14.18.1). Catalysed by tyrosinase: TYR (120590532). Alternatively: Tetrahydrobiopterin + L-Tyrosine + Oxygen <=> 3,4-Dihydroxy-L-phenylalanine + Dihydrobiopterin + H2O (R01815, EC 1.14.16.2). Catalysed by tyrosine 3-monooxygenase: TH (120584600).
(2) 3,4-Dihydroxy-L-phenylalanine <=> Dopamine. 3,4-Dihydroxy-L-phenylalanine <=> Dopamine + CO2 (R02080, EC 4.1.1.28). Catalysed by aromatic-L-amino-acid/L-tryptophan decarboxylase: DDC (120602492).
(3) Dopamine <=> L-Noradrenaline. Dopamine + 2 Ascorbate + Oxygen <=> L-Noradrenaline + 2 Monodehydroascorbate + H2O (R02535, EC 1.14.17.1). Catalysed by dopamine beta-monooxygenase: DBH (120618872).
(4) L-Noradrenaline <=> L-Adrenaline. S-Adenosyl-L-methionine + L-Noradrenaline <=> S-Adenosyl-L-homocysteine + L-Adrenaline (R02533, EC 2.1.1.28). Catalysed by phenylethanolamine N-methyltransferase: PNMT (120611193).

[Reaction sequence 44]
(1) Pantothenate <=> D-4'-Phosphopantothenate. ATP + Pantothenate <=> ADP + D-4'-Phosphopantothenate (R03018, EC 2.7.1.33). Catalysed by type II pantothenate kinase: PANK2 (120603435), PANK1 (120609334), PANK3 (120614626).
(2) D-4'-Phosphopantothenate <=> (R)-4'-Phosphopantothenoyl-L-cysteine. ATP + D-4'-Phosphopantothenate + L-Cysteine <=> AMP + Diphosphate + (R)-4'-Phosphopantothenoyl-L-cysteine (R04230, EC 6.3.2.51). Catalysed by phosphopantothenate---cysteine ligase (ATP): PPCS (120607196).
(3) (R)-4'-Phosphopantothenoyl-L-cysteine <=> Pantetheine 4'-phosphate. (R)-4'-Phosphopantothenoyl-L-cysteine <=> Pantetheine 4'-phosphate + CO2 (R03269, EC 4.1.1.36). Catalysed by phosphopantothenoylcysteine decarboxylase: PPCDC (120597925).
(4) Pantetheine 4'-phosphate <=> Dephospho-CoA. ATP + Pantetheine 4'-phosphate <=> Diphosphate + Dephospho-CoA (R03035, EC 2.7.7.3). Catalysed by phosphopantetheine adenylyltransferase / dephospho-CoA kinase: COASY (120611082).
(5) Dephospho-CoA <=> CoA. ATP + Dephospho-CoA <=> ADP + CoA (R00130, EC 2.7.1.24). Catalysed by phosphopantetheine adenylyltransferase / dephospho-CoA kinase: COASY.

[Reaction sequence 45]
(1) Palmitoyl-CoA <=> 3-Dehydrosphinganine. Palmitoyl-CoA + L-Serine <=> 3-Dehydrosphinganine + CoA + CO2 (R01281, EC 2.3.1.50). Catalysed by serine palmitoyltransferase: SPTLC1 (120594149), SPTLC3 (120611899), SPTLC2 (120619557).
(2) 3-Dehydrosphinganine <=> Sphinganine. Sphinganine + NADP+ <=> 3-Dehydrosphinganine + NADPH + H+ (R02978, EC 1.1.1.102). Catalysed by 3-dehydrosphinganine reductase: KDSR (120584369).
(3) Sphinganine <=> Dihydroceramide. Acyl-CoA + Sphinganine <=> CoA + Dihydroceramide (R06517, EC 2.3.1.291, 2.3.1.297, 2.3.1.298, 2.3.1.299). Catalysed by sphingoid base N-stearoyltransferase: CERS1 (120606575); sphingoid base N-palmitoyltransferase: CERS6 (120597041), CERS5 (120618175); very-long-chain ceramide synthase: CERS2 (120585217), CERS4 (120598783); very-long-chain ceramide synthase / ultra-long-chain ceramide synthase: CERS3 (120587350).
(4) Dihydroceramide <=> N-Acylsphingosine. Dihydroceramide + 2 Ferrocytochrome b5 + Oxygen + 2 H+ <=> N-Acylsphingosine + 2 Ferricytochrome b5 + 2 H2O (R06519, EC 1.14.19.17). Catalysed by sphingolipid 4-desaturase/C4-monooxygenase: DEGS1 (120619140), DEGS2 (120619781).
(5) N-Acylsphingosine <=> Sphingosine. N-Acylsphingosine + H2O <=> Fatty acid + Sphingosine (R01494, EC 3.5.1.23). Catalysed by alkaline ceramidase: ACER2 (120607856), ACER1 (120615443); acid ceramidase: ASAH1 (120583819); neutral ceramidase: ASAH2 (120609368).

[Reaction sequence 46]
(1) (Glc)3 (GlcNAc)2 (Man)9 (Asn)1 <=> (Glc)2 (GlcNAc)2 (Man)9 (Asn)1. H2O + G00009 <=> beta-D-Glucose + G00171 (R05979, EC 3.2.1.106). Catalysed by mannosyl-oligosaccharide glucosidase: MOGS (120594554).
(2) (Glc)2 (GlcNAc)2 (Man)9 (Asn)1 <=> (Glc)1 (GlcNAc)2 (Man)9 (Asn)1. H2O + G00171 <=> D-Glucose + G00010 (R05980, EC 3.2.1.207). Catalysed by mannosyl-oligosaccharide alpha-1,3-glucosidase: GANAB (120600838).
(3) (Glc)1 (GlcNAc)2 (Man)9 (Asn)1 <=> (GlcNAc)2 (Man)9 (Asn)1. H2O + G00010 <=> D-Glucose + G00011 (R05981, EC 3.2.1.207). Catalysed by mannosyl-oligosaccharide alpha-1,3-glucosidase: GANAB.
(4) (GlcNAc)2 (Man)9 (Asn)1 <=> (GlcNAc)2 (Man)8 (Asn)1. H2O + G00011 <=> D-Mannose + G10694 (R06722, EC 3.2.1.209). Catalysed by endoplasmic reticulum Man9GlcNAc2 1,2-alpha-mannosidase: MAN1B1 (120599824).
(5) (GlcNAc)2 (Man)8 (Asn)1 <=> (GlcNAc)2 (Man)5 (Asn)1. G10694 + 3 H2O <=> G00012 + 3 D-Mannose (R12479, EC 3.2.1.113). Catalysed by mannosyl-oligosaccharide alpha-1,2-mannosidase: MAN1A2 (120585094), MAN1C1 (120595966), MAN1A1 (120609165).

[Reaction sequence 47 (genes listed for only part of it)]
(1) Keratan sulfate <=> (Gal)2 (GlcNAc)2 (S)3. Reaction R07805. No gene is listed for this step.
(2) (Gal)2 (GlcNAc)2 (S)3 <=> (Gal)2 (GlcNAc)2 (S)2. G01945 + H2O <=> G01977 + Sulfate (R07806, EC 3.1.6.4). Catalysed by N-acetylgalactosamine-6-sulfatase: GALNS (120622885).
(3) (Gal)2 (GlcNAc)2 (S)2 <=> (Gal)1 (GlcNAc)2 (S)2. G01977 + H2O <=> G13073 + D-Galactose (R07807, EC 3.2.1.23). Catalysed by beta-galactosidase: GLB1 (120586787).
(4) (Gal)1 (GlcNAc)2 (S)2 <=> (Gal)1 (GlcNAc)2 (S)1. G13073 + H2O <=> G13074 + Sulfate (R07808, EC 3.1.6.14). Catalysed by N-acetylglucosamine-6-sulfatase: GNS.
(5) (Gal)1 (GlcNAc)2 (S)1 <=> (Gal)1 (GlcNAc)1 (S)1. G13074 + H2O <=> G01391 + N-Acetyl-D-glucosamine (R07809, EC 3.2.1.52). Catalysed by hexosaminidase: HEXA (120597867), HEXB (120598586).
- Alternative to steps 4-5: (Gal)1 (GlcNAc)2 (S)2 <=> (Gal)1 (GlcNAc)1 (S)1. G13073 + H2O <=> G01391 + N-Acetyl-D-glucosamine 6-sulfate (R07810, EC 3.2.1.52). Catalysed by hexosaminidase: HEXA, HEXB.

[Reaction sequence 48]
(1) GTP <=> (8S)-3',8-Cyclo-7,8-dihydroguanosine 5'-triphosphate. GTP + S-Adenosyl-L-methionine + Reduced acceptor <=> (8S)-3',8-Cyclo-7,8-dihydroguanosine 5'-triphosphate + 5'-Deoxyadenosine + L-Methionine + Acceptor (R09394, EC 4.1.99.22). Catalysed by GTP 3',8-cyclase / cyclic pyranopterin monophosphate synthase: MOCS1 (120597588).
(2) (8S)-3',8-Cyclo-7,8-dihydroguanosine 5'-triphosphate <=> Precursor Z. (8S)-3',8-Cyclo-7,8-dihydroguanosine 5'-triphosphate + H2O <=> Precursor Z + Diphosphate (R11372, EC 4.6.1.17). Catalysed by GTP 3',8-cyclase / cyclic pyranopterin monophosphate synthase: MOCS1.
(3) Precursor Z <=> Molybdopterin. Precursor Z + 2 Thiocarboxy-[sulfur-carrier protein] <=> Molybdopterin + 2 Sulfur-carrier protein (R09395, EC 2.8.1.12). Catalysed by molybdopterin synthase catalytic subunit: MOCS2 (120608167).
(4) Molybdopterin <=> Adenylated molybdopterin. ATP + Molybdopterin <=> Diphosphate + Adenylated molybdopterin (R09726, EC 2.7.7.75). Catalysed by gephyrin: GPHN (120612755).
(5) Adenylated molybdopterin <=> Molybdoenzyme molybdenum cofactor. Adenylated molybdopterin + Molybdate <=> Molybdoenzyme molybdenum cofactor + AMP + H2O (R09735, EC 2.10.1.1). Catalysed by gephyrin: GPHN.

[Reaction sequence 49]
(1) GMP <=> Guanosine. GMP + H2O <=> Guanosine + Orthophosphate (R01227, EC 3.1.3.5). Catalysed by 5'-nucleotidase: NT5M, NT5C, NT5C2, NT5C1A, NT5C1B; 5'-nucleotidase: NT5E.
(2) Guanosine <=> Guanine. Guanosine + Orthophosphate <=> Guanine + alpha-D-Ribose 1-phosphate (R02147, EC 2.4.2.1). Catalysed by purine-nucleoside phosphorylase: 120590754, 120608060; purine-nucleoside/S-methyl-5'-thioadenosine phosphorylase / adenosine deaminase: LACC1.
(3) Guanine <=> Xanthine. Guanine + H2O <=> Xanthine + Ammonia (R01676, EC 3.5.4.3). Catalysed by guanine deaminase: GDA (120584529).
(4) Xanthine <=> Urate. Reaction R02103 (XDH), as in step 7 of reaction sequence 17. Alternatively: Reaction R02107 (XDH), as in step 7 of reaction sequence 17.

[Reaction sequence 50]
(1) L-Tyrosine <=> 3-Iodo-L-tyrosine. Hydroiodic acid + 3-Iodo-L-tyrosine <=> Iodine + L-Tyrosine (R03539, EC 1.11.1.8). Catalysed by thyroid peroxidase: TPO (120596537).
(2) 3-Iodo-L-tyrosine <=> 3,5-Diiodo-L-tyrosine. Hydroiodic acid + 3,5-Diiodo-L-tyrosine <=> 3-Iodo-L-tyrosine + Iodine (R03973, EC 1.11.1.8). Catalysed by thyroid peroxidase: TPO.
(3) 3,5-Diiodo-L-tyrosine <=> Triiodothyronine. 3-Iodo-L-tyrosine + 3,5-Diiodo-L-tyrosine + Hydrogen peroxide <=> Triiodothyronine + Dehydroalanine + 2 H2O (R03953, EC 1.11.1.8). Catalysed by thyroid peroxidase: TPO.
(4) From the product of step 2: 3,5-Diiodo-L-tyrosine <=> Thyroxine. 2 3,5-Diiodo-L-tyrosine + Hydrogen peroxide <=> Thyroxine + Dehydroalanine + 2 H2O (R03208, EC 1.11.1.8). Catalysed by thyroid peroxidase: TPO.

[Reaction sequence 51]
(1) L-Methionine <=> S-Adenosyl-L-methionine. Reaction R00177 (MAT2A, MAT1A, MAT2B), as in step 1 of reaction sequence 12.
(2) S-Adenosyl-L-methionine <=> S-Adenosyl-L-homocysteine. S-Adenosyl-L-methionine + DNA cytosine <=> S-Adenosyl-L-homocysteine + 5-Methylcytosine in DNA (R04858, EC 2.1.1.37). Catalysed by DNA (cytosine-5)-methyltransferase 1: DNMT1 (120610887); DNA (cytosine-5)-methyltransferase 3: DNMT3A (120621884).
(3) S-Adenosyl-L-homocysteine <=> L-Homocysteine. S-Adenosyl-L-homocysteine + H2O <=> Adenosine + L-Homocysteine (R00192, EC 3.13.2.1). Catalysed by adenosylhomocysteinase: AHCYL1 (120584999), AHCYL2 (120601247), AHCY (120603563).
(4) L-Serine + L-Homocysteine <=> L-Cystathionine. L-Serine + L-Homocysteine <=> L-Cystathionine + H2O (R01290, EC 4.2.1.22). Catalysed by cystathionine beta-synthase: CBS (120598741).

[Reaction sequence 52]
(1) IMP <=> N6-(1,2-Dicarboxyethyl)-AMP. GTP + IMP + L-Aspartate <=> GDP + Orthophosphate + N6-(1,2-Dicarboxyethyl)-AMP (R01135, EC 6.3.4.4). Catalysed by adenylosuccinate synthase: ADSS1 (120613953), ADSS2 (120619084).
(2) N6-(1,2-Dicarboxyethyl)-AMP <=> AMP. N6-(1,2-Dicarboxyethyl)-AMP <=> Fumarate + AMP (R01083, EC 4.3.2.2). Catalysed by adenylosuccinate lyase: ADSL.
(3) AMP => ADP. ATP + AMP <=> 2 ADP (R00127, EC 2.7.4.3). Catalysed by adenylate kinase: AK2 (120582024), AK4 (120583180), AK5 (120583252), AK1 (120601706), AK8 (120602739), 120615471, AK7 (120619673); adenylate kinase: AK6 (120608258); adenylate/nucleoside-diphosphate kinase: AK9. Alternatively: Nucleoside triphosphate + AMP <=> NDP + ADP (R00333, EC 2.7.4.10). Catalysed by nucleoside-triphosphate--adenylate kinase: AK3 (120620199).
(4) ADP <=> ATP. ATP + NDP <=> ADP + Nucleoside triphosphate (R00331, EC 2.7.4.6). Catalysed by nucleoside-diphosphate kinase: 120582300, 120582301, NME1, 120588975, NME7, NME4, NME3; adenylate/nucleoside-diphosphate kinase: AK9.

[Reaction sequence 53]
(1) 1-Phosphatidyl-D-myo-inositol <=> 1-Phosphatidyl-1D-myo-inositol 4-phosphate. ATP + 1-Phosphatidyl-D-myo-inositol <=> ADP + 1-Phosphatidyl-1D-myo-inositol 4-phosphate (R03361, EC 2.7.1.67). Catalysed by phosphatidylinositol 4-kinase A: PI4KA (120606836); phosphatidylinositol 4-kinase type 2: PI4K2B (120582774), PI4K2A (120609238); phosphatidylinositol 4-kinase B: PI4KB (120585230).
(2) 1-Phosphatidyl-1D-myo-inositol 4-phosphate <=> 1-Phosphatidyl-D-myo-inositol 4,5-bisphosphate. ATP + 1-Phosphatidyl-1D-myo-inositol 4-phosphate <=> ADP + 1-Phosphatidyl-D-myo-inositol 4,5-bisphosphate (R03469, EC 2.7.1.68). Catalysed by 1-phosphatidylinositol-4-phosphate 5-kinase: PIP5K1B (120581436), PIP5K1A (120585232), PIP5K1C (120615366); phosphatidylinositol-4-phosphate 5-kinase-like protein 1: PIP5KL1 (120601702).
(3) 1-Phosphatidyl-D-myo-inositol 4,5-bisphosphate <=> D-myo-Inositol 1,4,5-trisphosphate. 1-Phosphatidyl-D-myo-inositol 4,5-bisphosphate + H2O <=> D-myo-Inositol 1,4,5-trisphosphate + 1,2-Diacyl-sn-glycerol (R03435, EC 3.1.4.11). Catalysed by phosphatidylinositol phospholipase C, gamma-1: PLCG1 (120603668); phosphatidylinositol phospholipase C, delta: PLCD1 (120586748), PLCD4 (120587659), PLCD3 (120589243); phosphatidylinositol phospholipase C, beta: PLCB2 (120587190), PLCB3 (120600630), PLCB4 (120611916), PLCB1 (120611973); phosphatidylinositol phospholipase C, gamma-2: PLCG2 (120622970); phosphatidylinositol phospholipase C, epsilon: PLCE1 (120609283); phosphatidylinositol phospholipase C, zeta: PLCZ1 (120618606); phosphatidylinositol phospholipase C, eta: PLCH1 (120598781), PLCH2 (120614130).
(4) D-myo-Inositol 1,4,5-trisphosphate <=> 1D-myo-Inositol 1,3,4,5-tetrakisphosphate. ATP + D-myo-Inositol 1,4,5-trisphosphate <=> ADP + 1D-myo-Inositol 1,3,4,5-tetrakisphosphate (R03433, EC 2.7.1.127). Catalysed by 1D-myo-inositol-triphosphate 3-kinase: ITPKA (120587153), ITPKC (120595372), ITPKB (120619113).

[Reaction sequence 54]
(1) 1D-myo-Inositol 1,3,4,5-tetrakisphosphate <=> 1D-myo-Inositol 1,3,4-trisphosphate. 1D-myo-Inositol 1,3,4,5-tetrakisphosphate + H2O <=> 1D-myo-Inositol 1,3,4-trisphosphate + Orthophosphate (R03430, EC 3.1.3.56). Catalysed by inositol polyphosphate 5-phosphatase INPP5A: INPP5A (120581223); inositol polyphosphate 5-phosphatase INPP5J/K: INPP5J (120602004), INPP5K (120621035).
(2) 1D-myo-Inositol 1,3,4-trisphosphate <=> D-myo-Inositol 3,4-bisphosphate. 1D-myo-Inositol 1,3,4-trisphosphate + H2O <=> D-myo-Inositol 3,4-bisphosphate + Orthophosphate (R03427, EC 3.1.3.57). Catalysed by inositol polyphosphate 1-phosphatase: INPP1 (120587469).
(3) D-myo-Inositol 3,4-bisphosphate <=> 1D-myo-Inositol 3-phosphate. D-myo-Inositol 3,4-bisphosphate + H2O <=> 1D-myo-Inositol 3-phosphate + Orthophosphate (R04372, EC 3.1.3.66). Catalysed by inositol polyphosphate-4-phosphatase: INPP4A (120610226), INPP4B (120613237).
(4) 1D-myo-Inositol 3-phosphate <=> myo-Inositol. 1D-myo-Inositol 3-phosphate + H2O <=> myo-Inositol + Orthophosphate (R01187, EC 3.1.3.25). Catalysed by myo-inositol-1(or 4)-monophosphatase: IMPA1 (120585547), IMPA2 (120588849).

[Reaction sequence 55]
(1) [Protein]-L-serine <=> (Xyl)1 (Ser)1. UDP-D-xylose + [Protein]-L-serine <=> UDP + G00154 (R05925, EC 2.4.2.26). Catalysed by protein xylosyltransferase: XYLT2 (120588949), XYLT1 (120620517).
(2) (Xyl)1 (Ser)1 <=> (Gal)1 (Xyl)1 (Ser)1. UDP-D-galactose + G00154 <=> UDP + G00155 (R05926, EC 2.4.1.133). Catalysed by xylosylprotein 4-beta-galactosyltransferase: B4GALT7 (120616577).
(3) (Gal)1 (Xyl)1 (Ser)1 <=> (Gal)2 (Xyl)1 (Ser)1. UDP-D-galactose + G00155 <=> UDP + G00156 (R05927, EC 2.4.1.134). Catalysed by galactosylxylosylprotein 3-beta-galactosyltransferase: B3GALT6 (120614084).
(4) (Gal)2 (Xyl)1 (Ser)1 <=> (Gal)2 (GlcA)1 (Xyl)1 (Ser)1. UDP-D-glucuronate + G00156 <=> UDP + G00157 (R05928, EC 2.4.1.135). Catalysed by galactosylgalactosylxylosylprotein 3-beta-glucuronosyltransferase 3: B3GAT3 (120600844).

[Reaction sequence 56]
(1) L-Tryptophan <=> 5-Hydroxy-L-tryptophan. Tetrahydrobiopterin + L-Tryptophan + Oxygen <=> 5-Hydroxy-L-tryptophan + Dihydrobiopterin + H2O (R01814, EC 1.14.16.4). Catalysed by tryptophan 5-monooxygenase: TPH1 (120593610), TPH2 (120605080).
(2) 5-Hydroxy-L-tryptophan <=> Serotonin. 5-Hydroxy-L-tryptophan <=> Serotonin + CO2 (R02701, EC 4.1.1.28). Catalysed by aromatic-L-amino-acid/L-tryptophan decarboxylase: DDC.
(3) Serotonin <=> N-Acetylserotonin. Acetyl-CoA + Serotonin <=> CoA + N-Acetylserotonin (R02911, EC 2.3.1.87). Catalysed by arylalkylamine N-acetyltransferase: AANAT (120599975).
(4) N-Acetylserotonin <=> Melatonin. S-Adenosyl-L-methionine + N-Acetylserotonin <=> S-Adenosyl-L-homocysteine + Melatonin (R03130, EC 2.1.1.4). Catalysed by acetylserotonin O-methyltransferase: ASMT (120619045).

[Reaction sequence 57]
(1) Glycine + Lipoylprotein <=> [Protein]-S8-aminomethyldihydrolipoyllysine + CO2 (R03425, EC 1.4.4.2). Catalysed by glycine cleavage system P protein (glycine dehydrogenase): GLDC (120616596).
(2) [Protein]-S8-aminomethyldihydrolipoyllysine + Tetrahydrofolate <=> Dihydrolipoylprotein + 5,10-Methylenetetrahydrofolate + Ammonia (R04125, EC 2.1.2.10). Catalysed by glycine cleavage system T protein (aminomethyltransferase): AMT (120582352).
(3) Dihydrolipoylprotein <=> Lipoylprotein. Dihydrolipoylprotein + NAD+ <=> Lipoylprotein + NADH + H+ (R03815, EC 1.8.1.4). Catalysed by dihydrolipoyl dehydrogenase: DLD.
(4) From the substrate of step 2: Glycine + Tetrahydrofolate <=> Ammonia + 5,10-Methylenetetrahydrofolate. Glycine + Tetrahydrofolate + NAD+ <=> 5,10-Methylenetetrahydrofolate + Ammonia + CO2 + NADH + H+ (R01221, EC 1.4.1.27). Catalysed by glycine cleavage system P protein (glycine dehydrogenase): GLDC; dihydrolipoyl dehydrogenase: DLD; glycine cleavage system T protein (aminomethyltransferase): AMT; glycine cleavage system H protein: GCSH (120622978).

[Reaction sequence 58]
(1) D-Galactose <=> alpha-D-Galactose (R10619, EC 5.1.3.3). Catalysed by aldose 1-epimerase: GALM (120621761).
(2) alpha-D-Galactose <=> alpha-D-Galactose 1-phosphate. ATP + alpha-D-Galactose <=> ADP + alpha-D-Galactose 1-phosphate (R01092, EC 2.7.1.6). Catalysed by galactokinase: GALK1 (120600015).
(3) alpha-D-Galactose 1-phosphate + UDP-glucose <=> UDP-alpha-D-galactose + D-Glucose 1-phosphate. UDP-glucose + alpha-D-Galactose 1-phosphate <=> D-Glucose 1-phosphate + UDP-alpha-D-galactose (R00955, EC 2.7.7.12). Catalysed by UDPglucose--hexose-1-phosphate uridylyltransferase: GALT (120612889).
(4) UDP-alpha-D-galactose <=> UDP-glucose. UDP-glucose <=> UDP-alpha-D-galactose (R00291, EC 5.1.3.2). Catalysed by UDP-glucose 4-epimerase: GALE (120595958).

The pathway described above: Metabolic pathways - Pteropus vampyrus (Indian flying fox)
KEGG pathway pgig01100
